One subsystem of B_thetaiotaomicron_VPI5482 (cumbof/muODE), a genome-scale metabolic model of an organism or community that the file does not name: 59 reactions and 8 genes.

- H+ + L-Alanine + Pimeloyl-CoA → CO2 + CoA + 8-Amino-7-oxononanoate in the cytosol. 6-Carboxyhexanoyl-CoA:L-alanine C-carboxyhexanoyltransferase (decarboxylating) (EC 2.3.1.47), encoded by NC_004663_1_1407 or NC_004663_1_1480 or NC_004663_1_890. KEGG R03210; MetaNetX MNXR95854.
- H+ + NADH + (2E)-Dodecenoyl-[acp] → NAD + Dodecanoyl-ACP in the cytosol. Dodecanoyl-[acyl-carrier protein]:malonyl-CoA C-acyltransferase(decarboxylating, oxoacyl- and enoyl-reducing) (EC 2.3.1.85, 2.3.1.86), encoded by NC_004663_1_1593 or NC_004663_1_2842 or NC_004663_1_3641 or NC_004663_1_3855. KEGG R04724; MetaNetX MNXR109080.
- (R)-3-Hydroxybutanoyl-[acyl-carrier protein] → H2O + But-2-enoyl-[acyl-carrier protein] in the cytosol. (3R)-3-Hydroxybutanoyl-[acyl-carrier-protein] hydro-lyase (EC 4.2.1.59), encoded by NC_004663_1_4315. KEGG R04428; MetaNetX MNXR94886.
- H+ + NADH + But-2-enoyl-[acyl-carrier protein] → NAD + Butyryl-ACP in the cytosol. Butyryl-[acyl-carrier protein]:malonyl-CoA C-acyltransferase(decarboxylating, oxoacyl- and enoyl-reducing) (EC 2.3.1.85, 2.3.1.86), encoded by NC_004663_1_1593 or NC_004663_1_2842 or NC_004663_1_3641 or NC_004663_1_3855. KEGG R04429; MetaNetX MNXR108883.
- (R)-3-Hydroxyacyl-[acyl-carrier protein] ⇌ H2O + But-2-enoyl-[acyl-carrier protein] in the cytosol. 3-hydroxyacyl-[acyl-carrier-protein] dehydratase (n-C4:0) (EC 4.2.1.59), encoded by NC_004663_1_4315.
- D-3-Hydroxyhexanoyl-[acp] ⇌ H2O + (2E)-Hexenoyl-[acp] in the cytosol. (3R)-3-Hydroxybutanoyl-[acyl-carrier-protein] hydro-lyase (EC 2.3.1.85, 2.3.1.86), encoded by NC_004663_1_2842 or NC_004663_1_3641 or NC_004663_1_3855 or NC_004663_1_4315. KEGG R04954; MetaNetX MNXR94887.
- H+ + NADH + (2E)-Hexenoyl-[acp] → NAD + Hexanoyl-ACP in the cytosol. Hexanoyl-[acyl-carrier protein]:malonyl-CoA C-acyltransferase(decarboxylating, oxoacyl- and enoyl-reducing) (EC 2.3.1.85, 2.3.1.86), encoded by NC_004663_1_1593 or NC_004663_1_2842 or NC_004663_1_3641 or NC_004663_1_3855. KEGG R04955; MetaNetX MNXR109246.
- R-3-hydroxypalmitoyl-acyl-carrierprotein- ⇌ H2O + (2E)-Hexadecenoyl-[acp] in the cytosol. (3R)-3-Hydroxypalmitoyl-[acyl-carrier-protein] hydro-lyase (EC 2.3.1.85, 2.3.1.86), encoded by NC_004663_1_2842 or NC_004663_1_3641 or NC_004663_1_3855 or NC_004663_1_4315. KEGG R04544; MetaNetX MNXR94881.
- H+ + NADH + (2E)-Hexadecenoyl-[acp] → NAD + hexadecanoyl-acp in the cytosol. Hexadecanoyl-[acyl-carrier protein]:malonyl-CoA C-acyltransferase(decarboxylating, oxoacyl- and enoyl-reducing) (EC 2.3.1.85, 2.3.1.86), encoded by NC_004663_1_1593 or NC_004663_1_2842 or NC_004663_1_3641 or NC_004663_1_3855. KEGG R04969; MetaNetX MNXR109258.
- H+ + NADH + (2E)-Hexadecenoyl-[acp] → NAD + Palmitoyl-ACP in the cytosol. trans hexadecenoyl-[acp] reductase (EC 1.3.1.9), encoded by NC_004663_1_1593.
- (R)-3-Hydroxyoctanoyl-[acyl-carrier protein] → H2O + (2E)-Octenoyl-[acp] in the cytosol. (3R)-3-Hydroxybutanoyl-[acyl-carrier-protein] hydro-lyase (EC 2.3.1.85, 2.3.1.86), encoded by NC_004663_1_2842 or NC_004663_1_3641 or NC_004663_1_3855 or NC_004663_1_4315. KEGG R04537; MetaNetX MNXR94888.
- H+ + NADH + (2E)-Octenoyl-[acp] → NAD + Octanoyl-ACP in the cytosol. Octanoyl-[acyl-carrier protein]:malonyl-CoA C-acyltransferase(decarboxylating, oxoacyl- and enoyl-reducing) (EC 2.3.1.85, 2.3.1.86), encoded by NC_004663_1_1593 or NC_004663_1_2842 or NC_004663_1_3641 or NC_004663_1_3855. KEGG R04958; MetaNetX MNXR109249.
- HMA ⇌ H2O + (2E)-Tetradecenoyl-[acp] in the cytosol. (3R)-3-Hydroxypalmitoyl-[acyl-carrier-protein] hydro-lyase (EC 2.3.1.85, 2.3.1.86), encoded by NC_004663_1_2842 or NC_004663_1_3641 or NC_004663_1_3855 or NC_004663_1_4315. KEGG R04568; MetaNetX MNXR94879.
- H+ + NADH + (2E)-Tetradecenoyl-[acp] → NAD + Myristoyl-ACP in the cytosol. Tetradecanoyl-[acyl-carrier protein]:malonyl-CoA C-acyltransferase(decarboxylating, oxoacyl- and enoyl-reducing) (EC 2.3.1.85, 2.3.1.86), encoded by NC_004663_1_1593 or NC_004663_1_2842 or NC_004663_1_3641 or NC_004663_1_3855. KEGG R04966; MetaNetX MNXR109255.
- NADP + R-3-hydroxypalmitoyl-acyl-carrierprotein- ⇌ H+ + NADPH + 3-oxohexadecanoyl-acp in the cytosol. (3R)-3-Hydroxypalmitoyl-[acyl-carrier-protein]:NADP+ oxidoreductase (EC 2.3.1.85, 2.3.1.86), encoded by NC_004663_1_2842 or NC_004663_1_3641 or NC_004663_1_3855. KEGG R04543; MetaNetX MNXR94946.
- NADP + D-3-Hydroxyhexanoyl-[acp] ⇌ H+ + NADPH + 3-Oxohexanoyl-[acp] in the cytosol. (3R)-3-Hydroxyhexanoyl-[acyl-carrier-protein]:NADP+ oxidoreductase (EC 2.3.1.85, 2.3.1.86), encoded by NC_004663_1_2842 or NC_004663_1_3641 or NC_004663_1_3855. KEGG R04953; MetaNetX MNXR94952.
- H+ + NADPH + 3-oxodecanoyl-acp → NADP + (R)-3-Hydroxydecanoyl-[acyl-carrier protein] in the cytosol. (3R)-3-Hydroxydecanoyl-[acyl-carrier-protein]:NADP+ oxidoreductase (EC 2.3.1.85, 2.3.1.86), encoded by NC_004663_1_2842 or NC_004663_1_3641 or NC_004663_1_3855. KEGG R04534; MetaNetX MNXR94941.
- (R)-3-Hydroxydecanoyl-[acyl-carrier protein] ⇌ H2O + (2E)-Decenoyl-[acp] in the cytosol. (3R)-3-Hydroxybutanoyl-[acyl-carrier-protein] hydro-lyase (EC 2.3.1.85, 2.3.1.86), encoded by NC_004663_1_2842 or NC_004663_1_3641 or NC_004663_1_3855 or NC_004663_1_4315. KEGG R04535; MetaNetX MNXR94876.
- H+ + NADH + (2E)-Decenoyl-[acp] → NAD + Decanoyl-ACP in the cytosol. Decanoyl-[acyl-carrier protein]:malonyl-CoA C-acyltransferase(decarboxylating, oxoacyl- and enoyl-reducing) (EC 2.3.1.85, 2.3.1.86), encoded by NC_004663_1_1593 or NC_004663_1_2842 or NC_004663_1_3641 or NC_004663_1_3855. KEGG R04961; MetaNetX MNXR109252.
- NADP + (R)-3-Hydroxybutanoyl-[acyl-carrier protein] ⇌ H+ + NADPH + Acetoacetyl-ACP in the cytosol. (3R)-3-Hydroxybutanoyl-[acyl-carrier protein]:NADP+ oxidoreductase (EC 2.3.1.85, 2.3.1.86), encoded by NC_004663_1_2842 or NC_004663_1_3641 or NC_004663_1_3855. KEGG R04533; MetaNetX MNXR94951.
- NADP + D-3-Hydroxydodecanoyl-[acp] ⇌ H+ + NADPH + 3-oxododecanoyl-acp in the cytosol. (3R)-3-Hydroxydodecanoyl-[acyl-carrier-protein]:NADP+ oxidoreductase (EC 2.3.1.85, 2.3.1.86), encoded by NC_004663_1_2842 or NC_004663_1_3641 or NC_004663_1_3855. KEGG R04964; MetaNetX MNXR94942.
- NADP + (R)-3-Hydroxyoctanoyl-[acyl-carrier protein] ⇌ H+ + NADPH + 3-oxooctanoyl-acp in the cytosol. (3R)-3-Hydroxyoctanoyl-[acyl-carrier-protein]:NADP+ oxidoreductase (EC 2.3.1.85, 2.3.1.86), encoded by NC_004663_1_2842 or NC_004663_1_3641 or NC_004663_1_3855. KEGG R04536; MetaNetX MNXR94953.
- NADP + HMA ⇌ H+ + NADPH + 3-oxotetradecanoyl-acp in the cytosol. (3R)-3-Hydroxytetradecanoyl-[acyl-carrier-protein]:NADP+ oxidoreductase (EC 2.3.1.85, 2.3.1.86), encoded by NC_004663_1_2842 or NC_004663_1_3641 or NC_004663_1_3855. KEGG R04566; MetaNetX MNXR94944.
- H+ + NADPH + 4-methyl-3-oxo-hexanoyl-ACP ⇌ NADP + 4-methyl-3-hydroxy-hexanoyl-ACP in the cytosol. 4-methyl-3-oxo-hexanoyl-ACP:NADP+ oxidoreductase (EC 1.1.1.100), no gene assigned.
- H+ + NADPH + 6-methyl-3-oxo-octanoyl-ACP ⇌ NADP + 6-methyl-3-hydroxy-octanoyl-ACP in the cytosol. 6-methyl-3-oxo-octanoyl-ACP:NADP+ oxidoreductase (EC 1.1.1.100), no gene assigned.
- H+ + NADPH + 8-methyl-3-oxo-decanoyl-ACP ⇌ NADP + 8-methyl-3-hydroxy-decanoyl-ACP in the cytosol. 8-methyl-3-oxo-decanoyl-ACP:NADP+ oxidoreductase (EC 1.1.1.100), no gene assigned.
- H+ + NADPH + 10-methyl-3-oxo-dodecanoyl-ACP ⇌ NADP + 10-methyl-3-hydroxy-dodecanoyl-ACP in the cytosol. 10-methyl-3-oxo-dodecanoyl-ACP:NADP+ oxidoreductase (EC 1.1.1.100), no gene assigned.
- H+ + NADPH + 12-methyl-3-oxo-tetra-decanoyl-ACP ⇌ NADP + 12-methyl-3-hydroxy-tetra-decanoyl-ACP in the cytosol. 12-methyl-3-oxo-tetra-decanoyl-ACP:NADP+ oxidoreductase (EC 1.1.1.100), no gene assigned.
- H+ + NADPH + 14-methyl-3-oxo-hexa-decanoyl-ACP ⇌ NADP + 14-methyl-3-hydroxy-hexa-decanoyl-ACP in the cytosol. 14-methyl-3-oxo-hexa-decanoyl-ACP:NADP+ oxidoreductase (EC 1.1.1.100), no gene assigned.
- H+ + NADPH + 5-methyl-3-oxo-hexanoyl-ACP ⇌ NADP + 5-methyl-3-hydroxy-hexanoyl-ACP in the cytosol. 5-methyl-3-oxo-hexanoyl-ACP:NADP+ oxidoreductase (EC 1.1.1.100), no gene assigned.
- H+ + NADPH + 7-methyl-3-oxo-octanoyl-ACP ⇌ NADP + 7-methyl-3-hydroxy-octanoyl-ACP in the cytosol. 7-methyl-3-oxo-octanoyl-ACP:NADP+ oxidoreductase (EC 1.1.1.100), no gene assigned.
- H+ + NADPH + 9-methyl-3-oxo-decanoyl-ACP ⇌ NADP + 9-methyl-3-hydroxy-decanoyl-ACP in the cytosol. 9-methyl-3-oxo-decanoyl-ACP:NADP+ oxidoreductase (EC 1.1.1.100), no gene assigned.
- H+ + NADPH + 11-methyl-3-oxo-dodecanoyl-ACP ⇌ NADP + 11-methyl-3-hydroxy-dodecanoyl-ACP in the cytosol. 11-methyl-3-oxo-dodecanoyl-ACP:NADP+ oxidoreductase (EC 1.1.1.100), no gene assigned.
- H+ + NADPH + 13-methyl-3-oxo-tetra-decanoyl-ACP ⇌ NADP + 13-methyl-3-hydroxy-tetra-decanoyl-ACP in the cytosol. 13-methyl-3-oxo-tetra-decanoyl-ACP:NADP+ oxidoreductase (EC 1.1.1.100), no gene assigned.
- H+ + NADPH + 15-methyl-3-oxo-hexa-decanoyl-ACP ⇌ NADP + 15-methyl-3-hydroxy-hexa-decanoyl-ACP in the cytosol. 15-methyl-3-oxo-hexa-decanoyl-ACP:NADP+ oxidoreductase (EC 1.1.1.100), no gene assigned.
- H+ + NADPH + 4-methyl-3-oxo-pentanoyl-ACP ⇌ NADP + 4-methyl-3-hydroxy-pentanoyl-ACP in the cytosol. 4-methyl-3-oxo-pentanoyl-ACP:NADP+ oxidoreductase (EC 1.1.1.100), no gene assigned.
- H+ + NADPH + 6-methyl-3-oxo-heptanoyl-ACP ⇌ NADP + 6-methyl-3-hydroxy-heptanoyl-ACP in the cytosol. 6-methyl-3-oxo-heptanoyl-ACP:NADP+ oxidoreductase (EC 1.1.1.100), no gene assigned.
- H+ + NADPH + 8-methyl-3-oxo-nonanoyl-ACP ⇌ NADP + 8-methyl-3-hydroxy-nonanoyl-ACP in the cytosol. 8-methyl-3-oxo-nonanoyl-ACP:NADP+ oxidoreductase (EC 1.1.1.100), no gene assigned.
- H+ + NADPH + 10-methyl-3-oxo-undecanoyl-ACP ⇌ NADP + 10-methyl-3-hydroxy-undecanoyl-ACP in the cytosol. 10-methyl-3-oxo-undecanoyl-ACP:NADP+ oxidoreductase (EC 1.1.1.100), no gene assigned.
- H+ + NADPH + 12-methyl-3-oxo-tridecanoyl-ACP ⇌ NADP + 12-methyl-3-hydroxy-tridecanoyl-ACP in the cytosol. 12-methyl-3-oxo-tridecanoyl-ACP:NADP+ oxidoreductase (EC 1.1.1.100), no gene assigned.
- H+ + NADPH + 14-methyl-3-oxo-pentadecanoyl-ACP ⇌ NADP + 14-methyl-3-hydroxy-pentadecanoyl-ACP in the cytosol. 14-methyl-3-oxo-pentadecanoyl-ACP:NADP+ oxidoreductase (EC 1.1.1.100), no gene assigned.
- H+ + NADPH + 3-Oxooctodecanoyl-ACP ⇌ NADP + 3-Hydroxyoctodecanoyl-ACP in the cytosol. 3-Hydroxyoctodecanoyl-ACP:NADP+ oxidoreductase (EC 1.1.1.100), no gene assigned.
- H+ + NADH + trans-2,3-Dehydroacyl-[acyl-carrier protein] → NAD + Acyl-[acyl-carrier protein] in the cytosol. acyl-[acyl-carrier-protein]:NAD+ oxidoreductase (EC 1.3.1.9), encoded by NC_004663_1_1593. KEGG R01403; MetaNetX MNXR106970.
- R-3-hydroxypalmitoyl-acyl-carrierprotein- ⇌ H2O + 2-Hexadecenoyl-[acyl-carrier protein] in the cytosol. (3R)-3-Hydroxypalmitoyl-[acyl-carrier protein] hydro-lyase (EC 4.2.1.59), encoded by NC_004663_1_4315.
- H+ + NADH + (2E)-Octadecenoyl-[acp] → NAD + Stearoyl-[acyl-carrier protein] in the cytosol. rxn07579 (EC 1.3.1.9), encoded by NC_004663_1_1593. KEGG R07765; MetaNetX MNXR111353.
- H+ + NADPH + 3-oxo-cis-dodec-5-enoyl-[acyl-carrier protein] ⇌ NADP + (R)-3-hydroxy-cis-dodec-5-enoyl-[acyl-carrier protein] in the cytosol. 3-oxoacyl-[acyl-carrier-protein] reductase (n-C12:1) (EC 1.1.1.100), no gene assigned.
- (R)-3-hydroxy-cis-dodec-5-enoyl-[acyl-carrier protein] → H2O + trans-3-cis-5-dodecenoyl-[acyl-carrier protein] in the cytosol. 3-hydroxyacyl-[acyl-carrier-protein] dehydratase (n-C12:1) (EC 4.2.1.59), encoded by NC_004663_1_4315.
- H+ + NADH + trans-3-cis-5-dodecenoyl-[acyl-carrier protein] ⇌ NAD + cis-dodec-5-enoyl-[acyl-carrier protein] in the cytosol. enoyl-[acyl-carrier-protein] reductase (NADH) (n-C12:1) (EC 1.3.1.9), encoded by NC_004663_1_1593.
- H+ + NADPH + 3-oxo-cis-myristol-7-eoyl-[acyl-carrier protein] ⇌ NADP + (R)-3-hydroxy-cis-myristol-7-eoyl-[acyl-carrier protein] in the cytosol. 3-oxoacyl-[acyl-carrier-protein] reductase (n-C14:1) (EC 1.1.1.100), no gene assigned.
- (R)-3-hydroxy-cis-myristol-7-eoyl-[acyl-carrier protein] → H2O + trans-3-cis-7-myristoleoyl-[acyl-carrier protein] in the cytosol. 3-hydroxyacyl-[acyl-carrier-protein] dehydratase (n-C14:1) (EC 4.2.1.59), encoded by NC_004663_1_4315.
- H+ + NADH + trans-3-cis-7-myristoleoyl-[acyl-carrier protein] ⇌ NAD + Tetradecenoyl-ACP in the cytosol. enoyl-[acyl-carrier-protein] reductase (NADH) (n-C14:1) (EC 1.3.1.9), encoded by NC_004663_1_1593.
- H+ + NADPH + 3-oxo-cis-palm-9-eoyl-[acyl-carrier protein] ⇌ NADP + (R)-3-hydroxy-cis-palm-9-eoyl-[acyl-carrier protein] in the cytosol. 3-oxoacyl-[acyl-carrier-protein] reductase (n-C16:1) (EC 1.1.1.100), no gene assigned.
- (R)-3-hydroxy-cis-palm-9-eoyl-[acyl-carrier protein] → H2O + trans-3-cis-9-palmitoleoyl-[acyl-carrier protein] in the cytosol. 3-hydroxyacyl-[acyl-carrier-protein] dehydratase (n-C16:1) (EC 4.2.1.59), encoded by NC_004663_1_4315.
- H+ + NADH + trans-3-cis-9-palmitoleoyl-[acyl-carrier protein] ⇌ NAD + Hexadecenoyl-ACP in the cytosol. enoyl-[acyl-carrier-protein] reductase (NADH) (n-C16:1) (EC 1.3.1.9), encoded by NC_004663_1_1593.
- H+ + NADPH + 3-Oxooctadecanoyl-[acyl-carrier protein] ⇌ NADP + R-3-Hydroxyoctadecanoyl-acyl-carrierprotein- in the cytosol. 3-oxoacyl-[acyl-carrier-protein] reductase (n-C18:0) (EC 1.1.1.100), no gene assigned.
- R-3-Hydroxyoctadecanoyl-acyl-carrierprotein- → H2O + trans-octadec-2-enoyl-[acyl-carrier protein] in the cytosol. 3-hydroxyacyl-[acyl-carrier-protein] dehydratase (n-C18:0) (EC 4.2.1.59), encoded by NC_004663_1_4315. KEGG R07764; MetaNetX MNXR94883.
- H+ + NADPH + 3-oxo-cis-vacc-11-enoyl-[acyl-carrier protein] ⇌ NADP + (R)-3-hydroxy-cis-vacc-11-enoyl-[acyl-carrier protein] in the cytosol. 3-oxoacyl-[acyl-carrier-protein] reductase (n-C18:1) (EC 1.1.1.100), no gene assigned.
- (R)-3-hydroxy-cis-vacc-11-enoyl-[acyl-carrier protein] → H2O + trans-3-cis-11-vacceoyl-[acyl-carrier protein] in the cytosol. 3-hydroxyacyl-[acyl-carrier-protein] dehydratase (n-C18:1) (EC 4.2.1.59), encoded by NC_004663_1_4315.
- H+ + NADH + trans-3-cis-11-vacceoyl-[acyl-carrier protein] ⇌ NAD + Octadecenoyl-ACP in the cytosol. enoyl-[acyl-carrier-protein] reductase (NADH) (n-C18:1) (EC 1.3.1.9), encoded by NC_004663_1_1593.

Subsystem: 8-amino-7-oxononanoate biosynthesis IV